Microbial metabolism in diverse environments - Moritella viscosa (part 1 of 2)
KEGG pathway mvs01120
Organism: Moritella viscosa (Prokaryotes > Bacteria > other Gammaproteobacteria > Moritella)
Genes are placed on KEGG's reference pathway by orthology. The organism may not use every step.
Class: Pathway map

Pentose phosphate pathway (Pentose phosphate cycle) (module M00004, complete in this genome)
(1) beta-D-Glucose 6-phosphate <=> D-Glucono-1,5-lactone 6-phosphate. beta-D-Glucose 6-phosphate + NADP+ <=> D-Glucono-1,5-lactone 6-phosphate + NADPH + H+ (R02736, EC 1.1.1.363, 1.1.1.49). Catalysed by glucose-6-phosphate 1-dehydrogenase: zwf (MVIS_1593). Alternatively: beta-D-Glucose 6-phosphate + NAD+ <=> D-Glucono-1,5-lactone 6-phosphate + NADH + H+ (R10907, EC 1.1.1.363). Catalysed by glucose-6-phosphate 1-dehydrogenase: zwf.
(2) D-Glucono-1,5-lactone 6-phosphate <=> 6-Phospho-D-gluconate. D-Glucono-1,5-lactone 6-phosphate + H2O <=> 6-Phospho-D-gluconate (R02035, EC 3.1.1.31). Catalysed by 6-phosphogluconolactonase: pgl (MVIS_1594).
(3) 6-Phospho-D-gluconate <=> D-Ribulose 5-phosphate. 6-Phospho-D-gluconate + NADP+ <=> D-Ribulose 5-phosphate + CO2 + NADPH + H+ (R01528, EC 1.1.1.44). Catalysed by 6-phosphogluconate dehydrogenase: MVIS_3168. Alternatively: 6-Phospho-D-gluconate + NAD+ <=> D-Ribulose 5-phosphate + CO2 + NADH + H+ (R10221, EC 1.1.1.343). Catalysed by 6-phosphogluconate dehydrogenase: MVIS_3168.
(4) D-Ribulose 5-phosphate <=> D-Xylulose 5-phosphate (R01529, EC 5.1.3.1). Catalysed by ribulose-phosphate 3-epimerase: rpe (MVIS_4129).
(5) From the product of step 3: D-Ribulose 5-phosphate <=> D-Ribose 5-phosphate. D-Ribose 5-phosphate <=> D-Ribulose 5-phosphate (R01056, EC 5.3.1.6). Catalysed by ribose 5-phosphate isomerase A: rpiA (MVIS_0840).
(6) D-Ribose 5-phosphate + D-Xylulose 5-phosphate <=> Sedoheptulose 7-phosphate + D-Glyceraldehyde 3-phosphate. Sedoheptulose 7-phosphate + D-Glyceraldehyde 3-phosphate <=> D-Ribose 5-phosphate + D-Xylulose 5-phosphate (R01641, EC 2.2.1.1). Catalysed by transketolase: tktA (MVIS_3594).
(7) Sedoheptulose 7-phosphate + D-Glyceraldehyde 3-phosphate <=> D-Erythrose 4-phosphate + D-Fructose 6-phosphate (R08575, EC 2.2.1.2). Catalysed by transaldolase: tal (MVIS_3523).
(8) D-Erythrose 4-phosphate + D-Xylulose 5-phosphate <=> D-Fructose 6-phosphate + D-Glyceraldehyde 3-phosphate. D-Fructose 6-phosphate + D-Glyceraldehyde 3-phosphate <=> D-Erythrose 4-phosphate + D-Xylulose 5-phosphate (R01067, EC 2.2.1.1). Catalysed by transketolase: tktA.
(9) D-Fructose 6-phosphate <=> alpha-D-Glucose 6-phosphate. alpha-D-Glucose 6-phosphate <=> D-Fructose 6-phosphate (R13199, EC 5.3.1.9). Catalysed by glucose-6-phosphate isomerase: pgi (MVIS_0016).
(10) alpha-D-Glucose 6-phosphate <=> beta-D-Glucose 6-phosphate (R02739, EC 5.1.3.15, 5.3.1.9). Catalysed by glucose-6-phosphate 1-epimerase: MVIS_3383; glucose-6-phosphate isomerase: pgi.

Methylcitrate cycle (module M00982, complete in this genome)
(1) Oxaloacetate + Propanoyl-CoA <=> 2-Methylcitrate. 2-Methylcitrate + CoA <=> Propanoyl-CoA + Oxaloacetate + H2O (R00931, EC 2.3.3.5). Catalysed by 2-methylcitrate synthase: MVIS_1681.
(2) 2-Methylcitrate <=> 2-Methyl-trans-aconitate. 2-Methylcitrate <=> 2-Methyl-trans-aconitate + H2O (R11263, EC 4.2.1.117). Catalysed by 2-methylcitrate dehydratase (2-methyl-trans-aconitate forming): MVIS_1682.
(3) 2-Methyl-trans-aconitate <=> (Z)-But-2-ene-1,2,3-tricarboxylate (R11264, EC 5.3.3.-). Catalysed by 2-methylaconitate isomerase: MVIS_1683.
(4) (Z)-But-2-ene-1,2,3-tricarboxylate <=> (2S,3R)-3-Hydroxybutane-1,2,3-tricarboxylate. (2S,3R)-3-Hydroxybutane-1,2,3-tricarboxylate <=> (Z)-But-2-ene-1,2,3-tricarboxylate + H2O (R04425, EC 4.2.1.99). Catalysed by aconitate hydratase 2 / 2-methylisocitrate dehydratase: acnB (MVIS_4160).
(5) (2S,3R)-3-Hydroxybutane-1,2,3-tricarboxylate <=> Succinate. (2S,3R)-3-Hydroxybutane-1,2,3-tricarboxylate <=> Pyruvate + Succinate (R00409, EC 4.1.3.30). Catalysed by isocitrate/methylisocitrate lyase: MVIS_3616, aceA (MVIS_3653); methylisocitrate lyase: prpB (MVIS_1680).
(6) Succinate <=> Fumarate. Quinone + Succinate <=> Hydroquinone + Fumarate (R02164, EC 1.3.5.1). Catalysed by succinate dehydrogenase flavoprotein subunit: sdhA (MVIS_1973); succinate dehydrogenase iron-sulfur subunit: sdhB (MVIS_1974); succinate dehydrogenase cytochrome b subunit: sdhC (MVIS_1971); succinate dehydrogenase membrane anchor subunit: sdhD (MVIS_1972); succinate dehydrogenase flavoprotein subunit: MVIS_1341; succinate dehydrogenase iron-sulfur subunit: frdB (MVIS_1342); succinate dehydrogenase subunit C: frdC (MVIS_1343); succinate dehydrogenase subunit D: frdD (MVIS_1344).
(7) Fumarate <=> (S)-Malate. (S)-Malate <=> Fumarate + H2O (R01082, EC 4.2.1.2). Catalysed by fumarate hydratase, class I: MVIS_3472.
(8) (S)-Malate <=> Oxaloacetate. (S)-Malate + NAD+ <=> Oxaloacetate + NADH + H+ (R00342, EC 1.1.1.37). Catalysed by malate dehydrogenase: mdh (MVIS_4062).

Assimilatory sulfate reduction, sulfate => H2S (module M00176, complete in this genome)
(1) Sulfate <=> Adenylyl sulfate. ATP + Sulfate <=> Diphosphate + Adenylyl sulfate (R00529, EC 2.7.7.4). Catalysed by sulfate adenylyltransferase subunit 1: cysN (MVIS_0614); sulfate adenylyltransferase subunit 2: cysD (MVIS_0613).
(2) Adenylyl sulfate <=> 3'-Phosphoadenylyl sulfate. ATP + Adenylyl sulfate <=> ADP + 3'-Phosphoadenylyl sulfate (R00509, EC 2.7.1.25). Catalysed by adenylylsulfate kinase: cysC (MVIS_0616).
(3) 3'-Phosphoadenylyl sulfate <=> Sulfite. Thioredoxin + 3'-Phosphoadenylyl sulfate <=> Thioredoxin disulfide + Sulfite + Adenosine 3',5'-bisphosphate (R02021, EC 1.8.4.8). Catalysed by phosphoadenosine phosphosulfate reductase: cysH (MVIS_0568).
(4) Sulfite <=> Hydrogen sulfide. Hydrogen sulfide + 3 NADP+ + 3 H2O <=> Sulfite + 3 NADPH + 3 H+ (R00858, EC 1.8.1.2). Catalysed by sulfite reductase (NADPH) flavoprotein alpha-component: cysJ (MVIS_0566); sulfite reductase (NADPH) hemoprotein beta-component: cysI (MVIS_0567).

Dissimilatory nitrate reduction, nitrate => ammonia (module M00530, complete in this genome)
(1) Nitrate => Nitrite. Nitrite + Acceptor + H2O <=> Nitrate + Reduced acceptor (R00798, EC 1.7.99.-). Catalysed by nitrate reductase (cytochrome): napA (MVIS_2039); nitrate reductase (cytochrome), electron transfer subunit: napB (MVIS_2040). Alternatively: 2 Ferrocytochrome + Nitrate <=> 2 Ferricytochrome + Nitrite + H2O (R03071, EC 1.9.6.1). Catalysed by nitrate reductase (cytochrome): napA.
(2) Nitrite <=> Ammonia. Ammonia + 3 NAD+ + 2 H2O <=> Nitrite + 3 NADH + 3 H+ (R00787, EC 1.7.1.15). Catalysed by nitrite reductase (NADH) large subunit: nirB (MVIS_2404), nirB (MVIS_4123); nitrite reductase (NADH) small subunit: nirD (MVIS_2403), nirD (MVIS_4124).

Phosphate acetyltransferase-acetate kinase pathway, acetyl-CoA => acetate (module M00579, complete in this genome)
(1) Acetyl-CoA <=> Acetyl phosphate. Acetyl-CoA + Orthophosphate <=> CoA + Acetyl phosphate (R00230, EC 2.3.1.8). Catalysed by phosphate acetyltransferase: pta (MVIS_1279).
(2) Acetyl phosphate <=> Acetate. ATP + Acetate <=> ADP + Acetyl phosphate (R00315, EC 2.7.2.1). Catalysed by acetate kinase: ackA (MVIS_1280), ackA2 (MVIS_2922).

Reductive pentose phosphate cycle (Calvin cycle) (module M00165, partly present)
(1) CO2 + D-Ribulose 1,5-bisphosphate <=> 3-Phospho-D-glycerate. Reaction R00024. No gene is listed for this step.
(2) 3-Phospho-D-glycerate <=> 3-Phospho-D-glyceroyl phosphate. ATP + 3-Phospho-D-glycerate <=> ADP + 3-Phospho-D-glyceroyl phosphate (R01512, EC 2.7.2.3). Catalysed by phosphoglycerate kinase: pgk (MVIS_0834).
(3) 3-Phospho-D-glyceroyl phosphate <=> D-Glyceraldehyde 3-phosphate. D-Glyceraldehyde 3-phosphate + Orthophosphate + NAD+ <=> 3-Phospho-D-glyceroyl phosphate + NADH + H+ (R01061, EC 1.2.1.12). Catalysed by glyceraldehyde 3-phosphate dehydrogenase (phosphorylating): MVIS_3379, MVIS_3382.
(4) D-Glyceraldehyde 3-phosphate <=> Glycerone phosphate (R01015, EC 5.3.1.1). Catalysed by triosephosphate isomerase (TIM): tpiA (MVIS_2797).
(5) D-Glyceraldehyde 3-phosphate + Glycerone phosphate <=> D-Fructose 1,6-bisphosphate. D-Fructose 1,6-bisphosphate <=> Glycerone phosphate + D-Glyceraldehyde 3-phosphate (R01068, EC 4.1.2.13). Catalysed by fructose-bisphosphate aldolase, class II: fbaA (MVIS_0835).
(6) D-Fructose 1,6-bisphosphate <=> D-Fructose 6-phosphate. D-Fructose 1,6-bisphosphate + H2O <=> D-Fructose 6-phosphate + Orthophosphate (R00762, EC 3.1.3.11). Catalysed by fructose-1,6-bisphosphatase II: glpX (MVIS_0208); fructose-1,6-bisphosphatase I: fbp (MVIS_1380).
(7) D-Fructose 6-phosphate + D-Glyceraldehyde 3-phosphate <=> D-Erythrose 4-phosphate + D-Xylulose 5-phosphate. Reaction R01067 (tktA), as in step 8 of module M00004.
(8) D-Erythrose 4-phosphate + Glycerone phosphate <=> Sedoheptulose 1,7-bisphosphate. Sedoheptulose 1,7-bisphosphate <=> Glycerone phosphate + D-Erythrose 4-phosphate (R01829, EC 4.1.2.13). Catalysed by fructose-bisphosphate aldolase, class II: fbaA.
(9) From the product of step 7: D-Erythrose 4-phosphate + D-Fructose 6-phosphate <=> Sedoheptulose 7-phosphate + D-Glyceraldehyde 3-phosphate. Reaction R08575 (tal), as in step 7 of module M00004.
(10) From the product of step 8: Sedoheptulose 1,7-bisphosphate <=> Sedoheptulose 7-phosphate. Reaction R01845. No gene is listed for this step.
(11) Sedoheptulose 7-phosphate + D-Glyceraldehyde 3-phosphate <=> D-Ribose 5-phosphate + D-Xylulose 5-phosphate. Reaction R01641 (tktA), as in step 6 of module M00004.
(12) D-Ribose 5-phosphate <=> D-Ribulose 5-phosphate. Reaction R01056 (rpiA), as in step 5 of module M00004.
(13) From the product of step 11: D-Xylulose 5-phosphate <=> D-Ribulose 5-phosphate. Reaction R01529 (rpe), as in step 4 of module M00004.
(14) D-Ribulose 5-phosphate <=> D-Ribulose 1,5-bisphosphate. ATP + D-Ribulose 5-phosphate <=> ADP + D-Ribulose 1,5-bisphosphate (R01523, EC 2.7.1.19). Catalysed by phosphoribulokinase: cfxP (MVIS_3943).

Reductive citrate cycle (Arnon-Buchanan cycle) (module M00173, partly present)
(1) Acetyl-CoA <=> Pyruvate. Reaction R01196 or R10866. No gene is listed for this step.
(2) Pyruvate <=> Phosphoenolpyruvate. ATP + Pyruvate + H2O <=> AMP + Phosphoenolpyruvate + Orthophosphate (R00199, EC 2.7.9.2). Catalysed by pyruvate, water dikinase: ppsA (MVIS_3388).
(3) Phosphoenolpyruvate <=> Oxaloacetate. Orthophosphate + Oxaloacetate <=> H2O + Phosphoenolpyruvate + CO2 (R00345, EC 4.1.1.31). Catalysed by phosphoenolpyruvate carboxylase: ppc (MVIS_4310).
(4) Oxaloacetate <=> (S)-Malate. Reaction R00342 (mdh), as in step 8 of module M00982.
(5) (S)-Malate <=> Fumarate. Reaction R01082 (MVIS_3472), as in step 7 of module M00982.
(6) Fumarate <=> Succinate. Reaction R02164 (sdhA, sdhB, sdhC, sdhD, MVIS_1341, frdB, frdC, frdD), as in step 6 of module M00982.
(7) Succinate <=> Succinyl-CoA. ATP + Succinate + CoA <=> ADP + Orthophosphate + Succinyl-CoA (R00405, EC 6.2.1.5). Catalysed by succinyl-CoA synthetase alpha subunit: sucD (MVIS_1978); succinyl-CoA synthetase beta subunit: sucC (MVIS_1977).
(8) Succinyl-CoA <=> 2-Oxoglutarate. Reaction R01197. No gene is listed for this step.
(9) 2-Oxoglutarate <=> Isocitrate. Isocitrate + NADP+ <=> 2-Oxoglutarate + CO2 + NADPH + H+ (R00267, EC 1.1.1.42). Catalysed by isocitrate dehydrogenase: icd (MVIS_3270).
(10) Isocitrate <=> cis-Aconitate. Isocitrate <=> cis-Aconitate + H2O (R01900, EC 4.2.1.3). Catalysed by aconitate hydratase 2 / 2-methylisocitrate dehydratase: acnB.
(11) cis-Aconitate <=> Citrate. Citrate <=> cis-Aconitate + H2O (R01325, EC 4.2.1.3). Catalysed by aconitate hydratase 2 / 2-methylisocitrate dehydratase: acnB.
(12) Citrate <=> (3S)-Citryl-CoA. Reaction R01322. No gene is listed for this step.
(13) (3S)-Citryl-CoA <=> Oxaloacetate + Acetyl-CoA. Reaction R00354. No gene is listed for this step.

Formaldehyde assimilation, serine pathway (module M00346, partly present)
(1) Glycine <=> L-Serine. 5,10-Methylenetetrahydrofolate + Glycine + H2O <=> Tetrahydrofolate + L-Serine (R00945, EC 2.1.2.1). Catalysed by glycine hydroxymethyltransferase: glyA (MVIS_3744).
(2) L-Serine <=> Hydroxypyruvate. L-Serine + Glyoxylate <=> Hydroxypyruvate + Glycine (R00588, EC 2.6.1.45). Catalysed by alanine-glyoxylate transaminase / serine-glyoxylate transaminase / serine-pyruvate transaminase: MVIS_4262.
(3) Hydroxypyruvate <=> D-Glycerate. D-Glycerate + NAD+ <=> Hydroxypyruvate + NADH + H+ (R01388, EC 1.1.1.29). Catalysed by glycerate dehydrogenase: MVIS_1399.
(4) D-Glycerate <=> 2-Phospho-D-glycerate. Reaction R08572. No gene is listed for this step.
(5) 2-Phospho-D-glycerate <=> Phosphoenolpyruvate. 2-Phospho-D-glycerate <=> Phosphoenolpyruvate + H2O (R00658, EC 4.2.1.11). Catalysed by enolase 1/2/3: eno (MVIS_0436).
(6) Phosphoenolpyruvate <=> Oxaloacetate. Reaction R00345 (ppc), as in step 3 of module M00173.
(7) Oxaloacetate <=> (S)-Malate. Reaction R00342 (mdh), as in step 8 of module M00982.
(8) (S)-Malate <=> L-Malyl-CoA. Reaction R01256. No gene is listed for this step.
(9) L-Malyl-CoA <=> Glyoxylate. Reaction R00473. No gene is listed for this step.
(10) Glyoxylate <=> Glycine. Reaction R00588 (MVIS_4262), as in step 2 of module M00346.

Ectoine biosynthesis, aspartate => ectoine (module M00033, partly present)
(1) L-Aspartate <=> 4-Phospho-L-aspartate. ATP + L-Aspartate <=> ADP + 4-Phospho-L-aspartate (R00480, EC 2.7.2.4). Catalysed by aspartate kinase: lysC (MVIS_0481); bifunctional aspartokinase / homoserine dehydrogenase 1: thrA (MVIS_0829); bifunctional aspartokinase / homoserine dehydrogenase 2: metL (MVIS_4312).
(2) 4-Phospho-L-aspartate <=> L-Aspartate 4-semialdehyde. L-Aspartate 4-semialdehyde + Orthophosphate + NADP+ <=> 4-Phospho-L-aspartate + NADPH + H+ (R02291, EC 1.2.1.11). Catalysed by aspartate-semialdehyde dehydrogenase: asd (MVIS_3049).
(3) L-Aspartate 4-semialdehyde <=> L-2,4-Diaminobutanoate. L-Glutamate + L-Aspartate 4-semialdehyde <=> 2-Oxoglutarate + L-2,4-Diaminobutanoate (R06977, EC 2.6.1.76). Catalysed by diaminobutyrate-2-oxoglutarate transaminase: rhbA (MVIS_2443).
(4) L-2,4-Diaminobutanoate <=> N(gamma)-Acetyldiaminobutyrate. Reaction R06978. No gene is listed for this step.
(5) N(gamma)-Acetyldiaminobutyrate <=> Ectoine. Reaction R06979. No gene is listed for this step.

Further reactions
Acetyl-CoA <=> Malonyl-CoA. ATP + Acetyl-CoA + HCO3- <=> ADP + Orthophosphate + Malonyl-CoA (R00742, EC 6.4.1.2). Catalysed by acetyl-CoA carboxylase, biotin carboxylase subunit: accC (MVIS_0358); acetyl-CoA carboxylase carboxyl transferase subunit alpha: accA (MVIS_3835); acetyl-CoA carboxylase carboxyl transferase subunit beta: accD (MVIS_3046); acetyl-CoA carboxylase biotin carboxyl carrier protein: accB (MVIS_0359).
3-Hydroxypropionyl-CoA <=> Propenoyl-CoA. 3-Hydroxypropionyl-CoA <=> Propenoyl-CoA + H2O (R03045, EC 4.2.1.17). Catalysed by 3-hydroxyacyl-CoA dehydrogenase / enoyl-CoA hydratase / 3-hydroxybutyryl-CoA epimerase: fadJ (MVIS_1388), MVIS_2361; 3-hydroxyacyl-CoA dehydrogenase / enoyl-CoA hydratase / 3-hydroxybutyryl-CoA epimerase / enoyl-CoA isomerase: fadB (MVIS_4406).
Propenoyl-CoA <=> Propanoyl-CoA. Propanoyl-CoA + NADP+ <=> Propenoyl-CoA + NADPH + H+ (R00919, EC 1.3.1.-). Catalysed by acrylyl-CoA reductase (NADPH): MVIS_0379.
Crotonoyl-CoA <=> (S)-3-Hydroxybutanoyl-CoA. (S)-3-Hydroxybutanoyl-CoA <=> Crotonoyl-CoA + H2O (R03026, EC 4.2.1.17). Catalysed by 3-hydroxyacyl-CoA dehydrogenase / enoyl-CoA hydratase / 3-hydroxybutyryl-CoA epimerase: fadJ, MVIS_2361; 3-hydroxyacyl-CoA dehydrogenase / enoyl-CoA hydratase / 3-hydroxybutyryl-CoA epimerase / enoyl-CoA isomerase: fadB.
(S)-3-Hydroxybutanoyl-CoA <=> Acetoacetyl-CoA. (S)-3-Hydroxybutanoyl-CoA + NAD+ <=> Acetoacetyl-CoA + NADH + H+ (R01975, EC 1.1.1.35). Catalysed by 3-hydroxyacyl-CoA dehydrogenase / enoyl-CoA hydratase / 3-hydroxybutyryl-CoA epimerase: fadJ, MVIS_2361; 3-hydroxyacyl-CoA dehydrogenase / enoyl-CoA hydratase / 3-hydroxybutyryl-CoA epimerase / enoyl-CoA isomerase: fadB.
Acetoacetyl-CoA <=> Acetyl-CoA. 2 Acetyl-CoA <=> CoA + Acetoacetyl-CoA (R00238, EC 2.3.1.16, 2.3.1.9). Catalysed by acetyl-CoA C-acetyltransferase: MVIS_2073, MVIS_2362, MVIS_4356; acetyl-CoA acyltransferase: fadI (MVIS_1387), fadA (MVIS_4407).
2-Hydroxymuconate <=> gamma-Oxalocrotonate (R03966, EC 5.3.2.6). Catalysed by 4-oxalocrotonate tautomerase: MVIS_2413.
Acetaldehyde <=> Acetyl-CoA. Acetaldehyde + CoA + NAD+ <=> Acetyl-CoA + NADH + H+ (R00228, EC 1.2.1.10). Catalysed by acetaldehyde dehydrogenase / alcohol dehydrogenase: adhE (MVIS_3119).
2-Hydroxy-5-methyl-cis,cis-muconate <=> 2-Oxo-5-methyl-cis-muconate (R05389, EC 5.3.2.6). Catalysed by 4-oxalocrotonate tautomerase: MVIS_2413.
Oxaloacetate + Acetyl-CoA <=> Citrate. Citrate + CoA <=> Acetyl-CoA + H2O + Oxaloacetate (R00351, EC 2.3.3.1, 2.3.3.5). Catalysed by citrate synthase: gltA (MVIS_1970); 2-methylcitrate synthase: MVIS_1681.
Isocitrate <=> Oxalosuccinate. Isocitrate + NADP+ <=> Oxalosuccinate + NADPH + H+ (R01899, EC 1.1.1.42). Catalysed by isocitrate dehydrogenase: icd.
Oxalosuccinate <=> 2-Oxoglutarate. Oxalosuccinate <=> 2-Oxoglutarate + CO2 (R00268, EC 1.1.1.42). Catalysed by isocitrate dehydrogenase: icd.
2-Oxoglutarate <=> L-Glutamate. L-Glutamate + NADP+ + H2O <=> 2-Oxoglutarate + Ammonia + NADPH + H+ (R00248, EC 1.4.1.13). Catalysed by glutamate synthase (NADPH) large chain: gltB (MVIS_3507); glutamate synthase (NADPH) small chain: gltD (MVIS_3508).
(S)-2-Hydroxyglutarate <=> 2-Oxoglutarate. (S)-2-Hydroxyglutarate + Quinone <=> 2-Oxoglutarate + Hydroquinone (R12217, EC 1.1.5.13). Catalysed by (S)-2-hydroxyglutarate dehydrogenase: MVIS_1196.
L-Lysine <=> D-Lysine (R00460, EC 5.1.1.10). Catalysed by amino-acid racemase: MVIS_2520; amino-acid racemase: alr (MVIS_2349).
L-2-Aminoadipate 6-semialdehyde <=> L-2-Aminoadipate (R13037). Catalysed by L-aminoadipate-semialdehyde dehydrogenase: MVIS_2508.
5-Carboxy-2-pentenoyl-CoA <=> (3S)-3-Hydroxyadipyl-CoA. 5-Carboxy-2-pentenoyl-CoA + H2O <=> (3S)-3-Hydroxyadipyl-CoA (R06942, EC 4.2.1.17). Catalysed by 3-hydroxyacyl-CoA dehydrogenase / enoyl-CoA hydratase / 3-hydroxybutyryl-CoA epimerase: fadJ, MVIS_2361; 3-hydroxyacyl-CoA dehydrogenase / enoyl-CoA hydratase / 3-hydroxybutyryl-CoA epimerase / enoyl-CoA isomerase: fadB.
(3S)-3-Hydroxyadipyl-CoA <=> 3-Oxoadipyl-CoA. (3S)-3-Hydroxyadipyl-CoA + NAD+ <=> 3-Oxoadipyl-CoA + NADH + H+ (R06941, EC 1.1.1.35). Catalysed by 3-hydroxyacyl-CoA dehydrogenase / enoyl-CoA hydratase / 3-hydroxybutyryl-CoA epimerase: fadJ, MVIS_2361; 3-hydroxyacyl-CoA dehydrogenase / enoyl-CoA hydratase / 3-hydroxybutyryl-CoA epimerase / enoyl-CoA isomerase: fadB.
3-Oxoadipyl-CoA <=> Succinyl-CoA. Succinyl-CoA + Acetyl-CoA <=> CoA + 3-Oxoadipyl-CoA (R00829, EC 2.3.1.16). Catalysed by acetyl-CoA acyltransferase: fadI, fadA.
Acetate <=> Acetyl-CoA. ATP + Acetate + CoA <=> AMP + Diphosphate + Acetyl-CoA (R00235, EC 6.2.1.1). Catalysed by acetyl-CoA synthetase: acs (MVIS_0361).
10-Formyltetrahydrofolate <=> 5,10-Methenyltetrahydrofolate. 5,10-Methenyltetrahydrofolate + H2O <=> 10-Formyltetrahydrofolate + H+ (R01655, EC 3.5.4.9). Catalysed by methylenetetrahydrofolate dehydrogenase (NADP+) / methenyltetrahydrofolate cyclohydrolase: folD (MVIS_3037).
5,10-Methenyltetrahydrofolate <=> 5,10-Methylenetetrahydrofolate. 5,10-Methylenetetrahydrofolate + NADP+ <=> 5,10-Methenyltetrahydrofolate + NADPH (R01220, EC 1.5.1.5). Catalysed by methylenetetrahydrofolate dehydrogenase (NADP+) / methenyltetrahydrofolate cyclohydrolase: folD.
5,10-Methylenetetrahydrofolate <=> 5-Methyltetrahydrofolate. 5-Methyltetrahydrofolate + NAD+ <=> 5,10-Methylenetetrahydrofolate + NADH + H+ (R07168, EC 1.5.1.54). Catalysed by methylenetetrahydrofolate reductase (NADH): metF (MVIS_4311).
L-Lysine <=> Cadaverine. L-Lysine <=> Cadaverine + CO2 (R00462, EC 4.1.1.18). Catalysed by lysine decarboxylase: cadA (MVIS_4400).
(2R)-3-Sulfolactate <=> 3-Sulfopyruvate. (2R)-3-Sulfolactate + NAD+ <=> 3-Sulfopyruvate + NADH + H+ (R07136, EC 1.1.1.37). Catalysed by malate dehydrogenase: mdh.
2-Dehydro-3-deoxy-6-phospho-D-gluconate <=> Pyruvate + D-Glyceraldehyde 3-phosphate. 2-Dehydro-3-deoxy-6-phospho-D-gluconate <=> D-Glyceraldehyde 3-phosphate + Pyruvate (R05605, EC 4.1.2.14). Catalysed by 2-dehydro-3-deoxyphosphogluconate aldolase / (4S)-4-hydroxy-2-oxoglutarate aldolase: MVIS_4126.
D-Fructose 6-phosphate <=> D-Fructose 1,6-bisphosphate. ATP + D-Fructose 6-phosphate <=> ADP + D-Fructose 1,6-bisphosphate (R00756, EC 2.7.1.11). Catalysed by 6-phosphofructokinase 1: pfkA (MVIS_2798).
Oxaloacetate <=> Phosphoenolpyruvate. ATP + Oxaloacetate <=> ADP + Phosphoenolpyruvate + CO2 (R00341, EC 4.1.1.49). Catalysed by phosphoenolpyruvate carboxykinase (ATP): pckA (MVIS_0260).
(S)-Malate <=> Pyruvate + CO2. (S)-Malate + NADP+ <=> Pyruvate + CO2 + NADPH + H+ (R00216, EC 1.1.1.40). Catalysed by malate dehydrogenase (oxaloacetate-decarboxylating)(NADP+): maeB (MVIS_4315).
2-Oxo-2,3-dihydrofuran-5-acetate <=> 3-Oxoadipate. 2-Oxo-2,3-dihydrofuran-5-acetate + H2O <=> 3-Oxoadipate (R02991, EC 3.1.1.24). Catalysed by 3-oxoadipate enol-lactonase: MVIS_2212.
3-(Methylthio)propanoate <=> 3-(Methylthio)propanoyl-CoA. ATP + 3-(Methylthio)propanoate + CoA <=> AMP + Diphosphate + 3-(Methylthio)propanoyl-CoA (R10820, EC 6.2.1.44). Catalysed by 3-(methylthio)propionyl---CoA ligase: MVIS_1405.
Nitrate <=> Nitrite. Nitrite + H2O + 2 Oxidized ferredoxin <=> Nitrate + 2 Reduced ferredoxin (R00791, EC 1.7.7.2). Catalysed by ferredoxin-nitrate reductase: narB (MVIS_4121).
Nitric oxide <=> Nitrous oxide. 2 Nitric oxide + 2 Ferrocytochrome c + 2 H+ <=> Nitrous oxide + 2 Ferricytochrome c + H2O (R00294, EC 1.7.2.5). Catalysed by nitric oxide reductase subunit B: MVIS_0531.
Acetaldehyde <=> Acetate. Acetaldehyde + NADP+ + H2O <=> Acetate + NADPH + H+ (R00711, EC 1.2.1.-). Catalysed by aldehyde dehydrogenase: MVIS_2732.
Glycolate <=> Glyoxylate. Glycolate + NAD+ <=> Glyoxylate + NADH + H+ (R00717, EC 1.1.1.29). Catalysed by glycerate dehydrogenase: MVIS_1399.
Fumarate + Acetoacetate <=> 4-Fumarylacetoacetate. Acetoacetate + Fumarate <=> 4-Fumarylacetoacetate + H2O (R01364, EC 3.7.1.2). Catalysed by fumarylacetoacetate (FAA) hydrolase: MVIS_0129.
(S)-Malate <=> Glyoxylate. (S)-Malate + CoA <=> Acetyl-CoA + H2O + Glyoxylate (R00472, EC 2.3.3.9). Catalysed by malate synthase: aceB (MVIS_3654).
